One subsystem of Achromobacter xylosoxidans GCA_000165835.1 (cristalzucsd/Achromobacter_xylosoxidans), a genome-scale metabolic model of Achromobacter xylosoxidans: 27 reactions and 21 genes.
The model file names no subsystems; reactions are grouped by the subsystem or pathway that their identifiers have in BiGG, VMH, KEGG or MetaCyc, so a group may be only a fragment of its pathway.

reaction | equation | compartment | EC | gene rule | PMID
Dihydroorotase | (S)-Dihydroorotate + H2O ⇌ H+ + N-Carbamoyl-L-aspartate | cytoplasm | 3.5.2.3 | G_ADP14129__46__1 | -
Orotidine-5'-phosphate decarboxylase | H+ + Orotidine 5'-phosphate → UMP + CO2 | cytoplasm | 4.1.1.23 | G_ADP18857__46__1 | -
Orotate phosphoribosyltransferase | Orotidine 5'-phosphate + Diphosphate ⇌ 5-Phospho-alpha-D-ribose 1-diphosphate + Orotate | cytoplasm | 2.4.2.10 | G_ADP19465__46__1 | -
Glutamine phosphoribosyldiphosphate amidotransferase | L-Glutamine + H2O + 5-Phospho-alpha-D-ribose 1-diphosphate → Diphosphate + L-Glutamate + 5-Phospho-beta-D-ribosylamine | cytoplasm | 2.4.2.14 | G_ADP16115__46__1 or G_ADP16115__46__1 | -
Phosphoribosylglycinamide synthase | ATP + Glycine + 5-Phospho-beta-D-ribosylamine ⇌ H+ + ADP + Phosphate + N1-(5-Phospho-D-ribosyl)glycinamide | cytoplasm | 6.3.4.13 | G_ADP15433__46__1 | -
GAR transformylase-T | ATP + Formate + N1-(5-Phospho-D-ribosyl)glycinamide → H+ + ADP + Phosphate + N2-Formyl-N1-(5-phospho-D-ribosyl)glycinamide | cytoplasm | 2.1.2.- | G_ADP19429__46__1 | -
Phosphoribosylformylglycinamidine synthase | ATP + L-Glutamine + H2O + N2-Formyl-N1-(5-phospho-D-ribosyl)glycinamide → 2-(Formamido)-N1-(5-phospho-D-ribosyl)acetamidine + H+ + ADP + Phosphate + L-Glutamate | cytoplasm | 6.3.5.3 | G_ADP17165__46__1 or G_ADP17165__46__1 | -
Phosphoribosylaminoimidazole synthase | 2-(Formamido)-N1-(5-phospho-D-ribosyl)acetamidine + ATP → 2 H+ + ADP + 5-amino-1-(5-phospho-D-ribosyl)imidazole + Phosphate | cytoplasm | 6.3.3.1 | G_ADP14255__46__1 | -
Phosphoribosylaminoimidazole carboxylase | 5-amino-1-(5-phospho-D-ribosyl)imidazole + ATP + Bicarbonate → H+ + ADP + Phosphate + 5-phosphoribosyl-5-carboxyaminoimidazole | cytoplasm | 6.3.4.18 | G_ADP18366__46__1 | -
Phosphoribosylaminoimidazole carboxylase (mutase rxn) | 5-amino-1-(5-phospho-D-ribosyl)imidazole-4-carboxylate ⇌ 5-phosphoribosyl-5-carboxyaminoimidazole | cytoplasm | 5.4.99.18 | G_ADP18367__46__1 | -
Phosphoribosylglycinamide formyltransferase | 10-Formyltetrahydrofolate + N1-(5-Phospho-D-ribosyl)glycinamide ⇌ H+ + 5,6,7,8-Tetrahydrofolate + N2-Formyl-N1-(5-phospho-D-ribosyl)glycinamide | cytoplasm | 2.1.2.2 | G_ADP17399__46__1 | -
Phosphoribosylaminoimidazolecarboxamide formyltransferase | 10-Formyltetrahydrofolate + 5-Amino-1-(5-Phospho-D-ribosyl)imidazole-4-carboxamide ⇌ 5,6,7,8-Tetrahydrofolate + 5-Formamido-1-(5-phospho-D-ribosyl)imidazole-4-carboxamide | cytoplasm | 2.1.2.3 | G_ADP14339__46__1 | -
IMP cyclohydrolase | IMP + H2O ⇌ 5-Formamido-1-(5-phospho-D-ribosyl)imidazole-4-carboxamide | cytoplasm | 2.1.2.3, 3.5.4.10 | G_ADP14339__46__1 | -
Dihydoorotic acid dehydrogenase (quinone8) | (S)-Dihydroorotate + Ubiquinone-8 → Ubiquinol-8 + Orotate | cytoplasm | - | G_ADP14370__46__1 | -
CTP synthase (glutamine) | ATP + UTP + L-Glutamine + H2O → 2 H+ + CTP + ADP + Phosphate + L-Glutamate | cytoplasm | 6.3.4.2 | G_ADP14946__46__1 | -
Aspartate carbamoyltransferase | L-Aspartate + Carbamoyl phosphate → H+ + Phosphate + N-Carbamoyl-L-aspartate | cytoplasm | 2.1.3.2 | G_ADP15194__46__1 | -
Phosphoribosylaminoimidazolesuccinocarboxamide synthase | L-Aspartate + 5-amino-1-(5-phospho-D-ribosyl)imidazole-4-carboxylate + ATP → H+ + ADP + Phosphate + (S)-2-[5-Amino-1-(5-phospho-D-ribosyl)imidazole-4-carboxamido]succinate | cytoplasm | 6.3.2.6 | G_ADP18370__46__1 | -
Adenylosuccinate lyase | (S)-2-[5-Amino-1-(5-phospho-D-ribosyl)imidazole-4-carboxamido]succinate ⇌ 5-Amino-1-(5-Phospho-D-ribosyl)imidazole-4-carboxamide + Fumarate | cytoplasm | 4.3.2.2 | G_ADP15256__46__1 | -
Adenylsuccinate lyase | N6-(1,2-Dicarboxyethyl)-AMP ⇌ Fumarate + AMP | cytoplasm | 4.3.2.2 | G_ADP15256__46__1 | -
Fumarate dependent DHORD | (S)-Dihydroorotate + Fumarate → Orotate + Succinate | cytoplasm | 1.3.98.1 | - | -
Purine Nucleoside Phorphoramidase | GMP-N-?-(N-?-acetyl lysine methyl ester) 5'-phosphoramidate + H2O → N-?-acetyl lysine methyl ester + GMP | cytoplasm | - | G_ADP13542__46__1 | -
GMP reductase | 2 H+ + GMP + NADPH → IMP + Ammonium + NADP+ | cytoplasm | 1.7.1.7 | G_ADP17055__46__1 | -
IMP dehydrogenase | IMP + NAD+ + H2O → H+ + Xanthosine 5'-phosphate + NADH | cytoplasm | 1.1.1.205 | G_ADP17055__46__1 | -
GMP synthase | ATP + L-Glutamine + Xanthosine 5'-phosphate + H2O → 2 H+ + Diphosphate + L-Glutamate + GMP + AMP | cytoplasm | 6.3.5.2 | G_ADP17054__46__1 | -
GMP synthase | Ammonium + ATP + Xanthosine 5'-phosphate → 2 H+ + Diphosphate + GMP + AMP | cytoplasm | 6.3.5.2 | G_ADP17054__46__1 | -
Adenylosuccinate synthase | L-Aspartate + IMP + GTP → 2 H+ + Phosphate + GDP + N6-(1,2-Dicarboxyethyl)-AMP | cytoplasm | 6.3.4.4 | G_ADP15508__46__1 | -
Dihydroorotic acid (menaquinone-8) | (S)-Dihydroorotate + Menaquinone 8 → Menaquinol 8 + Orotate | cytoplasm | - | - | -

Subsystem: Purine and Pyrimidine Biosynthesis